AGORA2 Streptococcus agalactiae GB00190: Vitamin B2 metabolism
Organism: Streptococcus agalactiae GB00190
13 reactions and 15 genes.

1. 3,4-Dihydroxy-2-butanone-4-phosphate synthase (DB4PS), EC 4.1.99.12
   D-ribulose 5-phosphate(2-) -> 3,4-dihydroxy-2-butanone 4-phosphate + Formate + proton  (cytosol)
   Genes: 1154905.3.243_6.peg

2. riboflavin synthase (RBFSa), EC 2.5.1.9
   4-(1-D-Ribitylamino)-5-aminouracil + 3,4-dihydroxy-2-butanone 4-phosphate -> 6,7-Dimethyl-8-(1-D-ribityl)lumazine + 2 Water + hydrogenphosphate  (cytosol)
   Genes: 1154905.3.244_8.peg

3. riboflavin synthase (RBFSb), EC 2.5.1.9
   2 6,7-Dimethyl-8-(1-D-ribityl)lumazine -> 4-(1-D-Ribitylamino)-5-aminouracil + Riboflavin  (cytosol)
   Genes: 1154905.3.242_10.peg

4. Riboflavin Kinase (RBFK), EC 2.7.1.26
   ATP + Riboflavin -> ADP + FMN + proton  (cytosol)
   Genes: 1154905.3.487_19_17.peg

5. FMN Adenylyltransferase (FMNAT), EC 2.7.7.2
   ATP + FMN + proton -> Flavin adenine dinucleotide oxidized + Diphosphate  (cytosol)
   Genes: 1154905.3.487_19_17.peg

6. FMN reductase (FMNRx), EC 1.5.1.29
   FMN + proton + Nicotinamide adenine dinucleotide - reduced -> Reduced FMN + Nicotinamide adenine dinucleotide  (cytosol)
   Genes: QOR44_RS05405 [WP_000766628.1] or QOR44_RS05410 [WP_000673640.1]

7. diaminohydroxyphosphoribosylaminopryrimidine deaminase (25drapp) (DHPPDA2), EC 3.5.4.26
   2,5-Diamino-6-(ribosylamino)-4-(3H)-pyrimidinone 5-phosphate + Water + proton -> 5-Amino-6-(5-phosphoribosylamino)uracil + Ammonium  (cytosol)
   Genes: 1154905.3.241_2_5.peg

8. 5-amino-6-(5-phosphoribosylamino)uracil reductase (APRAUR), EC 1.1.1.193
   5-Amino-6-(5-phosphoribosylamino)uracil + proton + Nicotinamide adenine dinucleotide phosphate - reduced -> 5-Amino-6-(5-phosphoribitylamino)uracil + Nicotinamide adenine dinucleotide phosphate  (cytosol)
   Genes: 1154905.3.241_2_5.peg

9. pyrimidine phosphatase (PMDPHT), EC 3.1.3.-
   5-Amino-6-(5-phosphoribitylamino)uracil + Water -> 4-(1-D-Ribitylamino)-5-aminouracil + hydrogenphosphate  (cytosol)

10. GTP cyclohydrolase II (GTPCII), EC 3.5.4.25
   GTP + 3 Water -> 2,5-Diamino-6-hydroxy-4-(5-phosphoribosylamino)-pyrimidine + Formate + 2 proton + Diphosphate  (cytosol)
   Genes: 1154905.3.243_6.peg

11. diaminohydroxyphosphoribosylaminopyrimidine deaminase (DHPPDA), EC 3.5.4.26
   2,5-Diamino-6-hydroxy-4-(5-phosphoribosylamino)-pyrimidine + Water + proton -> 5-Amino-6-(5-phosphoribosylamino)uracil + Ammonium  (cytosol)
   Genes: SAG0314_RS118500 and SAG0314_RS118500

12. GTP diphosphokinase (GTPDPK), EC 2.7.6.5
   ATP + GTP -> AMP + Guanosine 3-diphosphate 5-triphosphate + proton  (cytosol)
   Genes: SAG0314_RS110450 or (QOR44_RS09180 [WP_000237872.1] or SAG0314_RS116880 or WP_000061344.1 or WP_000449636.1 or SAG0314_RS119185)

13. 5-Nucleotidase (dTMP) (NTD5_a), EC 3.1.3.35, 3.1.3.5, 3.1.3.89
   Water + NMN -> hydrogenphosphate + N-Ribosylnicotinamide  (cytosol)
   Genes: SAG0314_RS119205